Pathway: 2-Oxocarboxylic acid metabolism - Pseudemcibacter aquimaris
KEGG pathway paqi01210
Organism: Pseudemcibacter aquimaris (Prokaryotes > Bacteria > Alphaproteobacteria > Pseudemcibacter)
Genes are placed on KEGG's reference pathway by orthology. The organism may not use every step.
Class: Pathway map

2-Oxocarboxylic acids, also called 2-oxo acids and alpha-keto acids, are the most elementary set of metabolites that includes pyruvate (2-oxopropanoate), 2-oxobutanoate, oxaloacetate (2-oxosuccinate) and 2-oxoglutarate. This diagram illustrates the architecture of chain extension and modification reaction modules for 2-oxocarboxylic acids. The chain extension module RM001 is a tricarboxylic pathway where acetyl-CoA derived carbon is used to extend the chain length by one. The chain modification modules RM002 (including RM032) and RM033, together with a reductive amination step (RC00006 or RC00036), generate basic and branched-chain amino acids, respectively. The modification module RM030 is used in the biosynthesis of glucosinolates, a class of plant secondary metabolites, for conversion to oxime followed by addition of thio-glucose moiety. Furthermore, the chain extension from 2-oxoadipate to 2-oxosuberate is followed by coenzyme B biosynthesis in methonogenic archaea.

Valine/isoleucine biosynthesis, pyruvate => valine / 2-oxobutanoate => isoleucine (module M00019, complete in this genome)
(1) Pyruvate => (S)-2-Acetolactate. (S)-2-Acetolactate + CO2 <=> 2 Pyruvate (R00226, EC 2.2.1.6). Catalysed by acetolactate synthase I/II/III large subunit: KW060_09975, KW060_10290; acetolactate synthase I/III small subunit: ilvN (KW060_10285).
(2) (S)-2-Acetolactate <=> 3-Hydroxy-3-methyl-2-oxobutanoic acid (R05071, EC 1.1.1.86). Catalysed by ketol-acid reductoisomerase: ilvC (KW060_10280).
(3) 3-Hydroxy-3-methyl-2-oxobutanoic acid => (R)-2,3-Dihydroxy-3-methylbutanoate. (R)-2,3-Dihydroxy-3-methylbutanoate + NADP+ <=> 3-Hydroxy-3-methyl-2-oxobutanoic acid + NADPH + H+ (R04440, EC 1.1.1.86). Catalysed by ketol-acid reductoisomerase: ilvC.
  Alternative to steps 2-3: (S)-2-Acetolactate => (R)-2,3-Dihydroxy-3-methylbutanoate. (R)-2,3-Dihydroxy-3-methylbutanoate + NADP+ <=> (S)-2-Acetolactate + NADPH + H+ (R04439, EC 1.1.1.86). Catalysed by ketol-acid reductoisomerase: ilvC.
(4) (R)-2,3-Dihydroxy-3-methylbutanoate => 3-Methyl-2-oxobutanoic acid. (R)-2,3-Dihydroxy-3-methylbutanoate <=> 3-Methyl-2-oxobutanoic acid + H2O (R04441, EC 4.2.1.9). Catalysed by dihydroxy-acid dehydratase: ilvD (KW060_13015).
(5) 3-Methyl-2-oxobutanoic acid <=> L-Valine. L-Valine + 2-Oxoglutarate <=> 3-Methyl-2-oxobutanoic acid + L-Glutamate (R01214, EC 2.6.1.42). Catalysed by branched-chain amino acid aminotransferase: KW060_06115.
(6) New starting compound: 2-Oxobutanoate => (S)-2-Aceto-2-hydroxybutanoate. Pyruvate + 2-Oxobutanoate <=> (S)-2-Aceto-2-hydroxybutanoate + CO2 (R08648, EC 2.2.1.6). Catalysed by acetolactate synthase I/II/III large subunit: KW060_09975, KW060_10290; acetolactate synthase I/III small subunit: ilvN.
(7) (S)-2-Aceto-2-hydroxybutanoate <=> (R)-3-Hydroxy-3-methyl-2-oxopentanoate (R05069, EC 1.1.1.86). Catalysed by ketol-acid reductoisomerase: ilvC.
(8) (R)-3-Hydroxy-3-methyl-2-oxopentanoate => (R)-2,3-Dihydroxy-3-methylpentanoate. (R)-2,3-Dihydroxy-3-methylpentanoate + NADP+ <=> (R)-3-Hydroxy-3-methyl-2-oxopentanoate + NADPH + H+ (R05068, EC 1.1.1.86). Catalysed by ketol-acid reductoisomerase: ilvC.
(9) (R)-2,3-Dihydroxy-3-methylpentanoate => (S)-3-Methyl-2-oxopentanoic acid. (R)-2,3-Dihydroxy-3-methylpentanoate <=> (S)-3-Methyl-2-oxopentanoic acid + H2O (R05070, EC 4.2.1.9). Catalysed by dihydroxy-acid dehydratase: ilvD.
(10) (S)-3-Methyl-2-oxopentanoic acid <=> L-Isoleucine. L-Isoleucine + 2-Oxoglutarate <=> (S)-3-Methyl-2-oxopentanoic acid + L-Glutamate (R02199, EC 2.6.1.42). Catalysed by branched-chain amino acid aminotransferase: KW060_06115.

Citrate cycle, first carbon oxidation, oxaloacetate => 2-oxoglutarate (module M00010, complete in this genome)
(1) Oxaloacetate + Acetyl-CoA => Citrate. Citrate + CoA <=> Acetyl-CoA + H2O + Oxaloacetate (R00351, EC 2.3.3.1). Catalysed by citrate synthase: KW060_05510.
(2) Citrate => Isocitrate. Citrate <=> cis-Aconitate + H2O (R01325, EC 4.2.1.3). Catalysed by aconitate hydratase: acnA (KW060_00220). Then: Isocitrate <=> cis-Aconitate + H2O (R01900, EC 4.2.1.3). Catalysed by aconitate hydratase: acnA. Alternatively: Citrate <=> Isocitrate (R01324, EC 4.2.1.3). Catalysed by aconitate hydratase: acnA.
(3) Isocitrate => 2-Oxoglutarate. Isocitrate + NADP+ <=> Oxalosuccinate + NADPH + H+ (R01899, EC 1.1.1.42). Catalysed by isocitrate dehydrogenase: KW060_05195. Then: Oxalosuccinate <=> 2-Oxoglutarate + CO2 (R00268, EC 1.1.1.42). Catalysed by isocitrate dehydrogenase: KW060_05195. Alternatively: Isocitrate + NADP+ <=> 2-Oxoglutarate + CO2 + NADPH + H+ (R00267, EC 1.1.1.42). Catalysed by isocitrate dehydrogenase: KW060_05195.

Ornithine biosynthesis, glutamate => ornithine (module M00028, complete in this genome)
(1) L-Glutamate => N-Acetyl-L-glutamate. Acetyl-CoA + L-Glutamate <=> CoA + N-Acetyl-L-glutamate (R00259, EC 2.3.1.1). Catalysed by glutamate N-acetyltransferase / amino-acid N-acetyltransferase: argJ (KW060_15380).
(2) N-Acetyl-L-glutamate => N-Acetyl-L-glutamate 5-phosphate. ATP + N-Acetyl-L-glutamate <=> ADP + N-Acetyl-L-glutamate 5-phosphate (R02649, EC 2.7.2.8). Catalysed by acetylglutamate kinase: argB (KW060_13385).
(3) N-Acetyl-L-glutamate 5-phosphate => N-Acetyl-L-glutamate 5-semialdehyde. N-Acetyl-L-glutamate 5-semialdehyde + Orthophosphate + NADP+ <=> N-Acetyl-L-glutamate 5-phosphate + NADPH + H+ (R03443, EC 1.2.1.38). Catalysed by N-acetyl-gamma-glutamyl-phosphate reductase: argC (KW060_06405).
(4) N-Acetyl-L-glutamate 5-semialdehyde => N-Acetylornithine. N-Acetylornithine + 2-Oxoglutarate <=> N-Acetyl-L-glutamate 5-semialdehyde + L-Glutamate (R02283, EC 2.6.1.11). Catalysed by acetylornithine/N-succinyldiaminopimelate aminotransferase: KW060_10240.
(5) N-Acetylornithine => L-Ornithine. N-Acetylornithine + H2O <=> Acetate + L-Ornithine (R00669, EC 3.5.1.16). Catalysed by acetylornithine deacetylase: argE (KW060_02655). Alternatively: N-Acetylornithine + L-Glutamate <=> L-Ornithine + N-Acetyl-L-glutamate (R02282, EC 2.3.1.35). Catalysed by glutamate N-acetyltransferase / amino-acid N-acetyltransferase: argJ.

Leucine biosynthesis, 2-oxoisovalerate => 2-oxoisocaproate (module M00432, complete in this genome)
(1) 3-Methyl-2-oxobutanoic acid + Acetyl-CoA => alpha-Isopropylmalate. alpha-Isopropylmalate + CoA <=> Acetyl-CoA + 3-Methyl-2-oxobutanoic acid + H2O (R01213, EC 2.3.3.13). Catalysed by 2-isopropylmalate synthase: KW060_02660.
(2) alpha-Isopropylmalate => (2R,3S)-3-Isopropylmalate. alpha-Isopropylmalate <=> 2-Isopropylmaleate + H2O (R03968, EC 4.2.1.33). Catalysed by 3-isopropylmalate/(R)-2-methylmalate dehydratase large subunit: leuC (KW060_00345); 3-isopropylmalate/(R)-2-methylmalate dehydratase small subunit: leuD (KW060_00350). Then: (2R,3S)-3-Isopropylmalate <=> 2-Isopropylmaleate + H2O (R04001, EC 4.2.1.33). Catalysed by 3-isopropylmalate/(R)-2-methylmalate dehydratase large subunit: leuC; 3-isopropylmalate/(R)-2-methylmalate dehydratase small subunit: leuD.
(3) (2R,3S)-3-Isopropylmalate => 4-Methyl-2-oxopentanoate. (2R,3S)-3-Isopropylmalate + NAD+ <=> (2S)-2-Isopropyl-3-oxosuccinate + NADH + H+ (R04426, EC 1.1.1.85). Catalysed by 3-isopropylmalate dehydrogenase: leuB (KW060_00355). Then: 4-Methyl-2-oxopentanoate + CO2 <=> (2S)-2-Isopropyl-3-oxosuccinate (R01652). Non-enzymatic.

Isoleucine biosynthesis, pyruvate => 2-oxobutanoate (module M00535, partly present)
(1) Pyruvate => (R)-2-Methylmalate. Reaction R07399. No gene is listed for this step.
(2) (R)-2-Methylmalate => 2-Methylmaleate. (R)-2-Methylmalate <=> 2-Methylmaleate + H2O (R03896, EC 4.2.1.35). Catalysed by 3-isopropylmalate/(R)-2-methylmalate dehydratase large subunit: leuC; 3-isopropylmalate/(R)-2-methylmalate dehydratase small subunit: leuD.
(3) 2-Methylmaleate => D-erythro-3-Methylmalate. 2-Methylmaleate + H2O <=> D-erythro-3-Methylmalate (R03898, EC 4.2.1.35). Catalysed by 3-isopropylmalate/(R)-2-methylmalate dehydratase large subunit: leuC; 3-isopropylmalate/(R)-2-methylmalate dehydratase small subunit: leuD.
(4) D-erythro-3-Methylmalate => 2-Oxobutanoate. 2-Oxobutanoate + CO2 + NADH + H+ <=> D-erythro-3-Methylmalate + NAD+ (R00994, EC 1.1.1.85). Catalysed by 3-isopropylmalate dehydrogenase: leuB.

Further reactions
  L-Aspartate => 4-Phospho-L-aspartate. ATP + L-Aspartate <=> ADP + 4-Phospho-L-aspartate (R00480, EC 2.7.2.4). Catalysed by aspartate kinase: KW060_15325.
  4-Phospho-L-aspartate => L-Aspartate 4-semialdehyde. L-Aspartate 4-semialdehyde + Orthophosphate + NADP+ <=> 4-Phospho-L-aspartate + NADPH + H+ (R02291, EC 1.2.1.11). Catalysed by aspartate-semialdehyde dehydrogenase: KW060_00360.
  Links 2-Oxoglutarate + L-Phenylalanine and L-Glutamate + Phenylpyruvate. L-Phenylalanine + 2-Oxoglutarate <=> Phenylpyruvate + L-Glutamate (R00694, EC 2.6.1.1). Catalysed by aspartate aminotransferase: KW060_05535; aspartate aminotransferase: KW060_14895.
  Links 2-Oxoglutarate + L-Tyrosine and L-Glutamate + 3-(4-Hydroxyphenyl)pyruvate. L-Tyrosine + 2-Oxoglutarate <=> 3-(4-Hydroxyphenyl)pyruvate + L-Glutamate (R00734, EC 2.6.1.1). Catalysed by aspartate aminotransferase: KW060_05535; aspartate aminotransferase: KW060_14895.
  2-Oxoglutarate => Succinyl-CoA. 2 Reduced ferredoxin + Succinyl-CoA + CO2 + 2 H+ <=> 2 Oxidized ferredoxin + 2-Oxoglutarate + CoA (R01197, EC 1.2.7.11, 1.2.7.3). Catalysed by 2-oxoglutarate/2-oxoacid ferredoxin oxidoreductase subunit alpha: KW060_09400; 2-oxoglutarate/2-oxoacid ferredoxin oxidoreductase subunit beta: KW060_09395.
  2-Oxoglutarate => Succinyl-CoA. 2-Oxoglutarate + CoA + NAD+ <=> Succinyl-CoA + CO2 + NADH + H+ (R08549, EC 1.2.1.105). Catalysed by 2-oxoglutarate dehydrogenase E1 component: KW060_14670; dihydrolipoyl dehydrogenase: KW060_04760, lpdA (KW060_06675), lpdA (KW060_14660); 2-oxoglutarate dehydrogenase E2 component (dihydrolipoamide succinyltransferase): odhB (KW060_14665).
  2-Oxoadipate => Glutaryl-CoA. 2-Oxoadipate + CoA + NAD+ <=> Glutaryl-CoA + CO2 + NADH + H+ (R01933, EC 1.2.1.-). Catalysed by dihydrolipoyl dehydrogenase: KW060_04760, lpdA; 2-oxoglutarate dehydrogenase E2 component (dihydrolipoamide succinyltransferase): odhB.
  Pyruvate => Acetyl-CoA. Pyruvate + CoA + NAD+ <=> Acetyl-CoA + CO2 + NADH + H+ (R00209, EC 1.2.1.104). Catalysed by pyruvate dehydrogenase E1 component subunit alpha: pdhA (KW060_06660); pyruvate dehydrogenase E1 component subunit beta: KW060_06665; pyruvate dehydrogenase E1 component: KW060_14090; dihydrolipoyl dehydrogenase: KW060_04760, lpdA; pyruvate dehydrogenase E2 component (dihydrolipoyllysine-residue acetyltransferase): KW060_06670.
  Pyruvate => Acetyl-CoA. 2 Reduced ferredoxin + Acetyl-CoA + CO2 + 2 H+ <=> 2 Oxidized ferredoxin + Pyruvate + CoA (R01196, EC 1.2.7.11). Catalysed by 2-oxoglutarate/2-oxoacid ferredoxin oxidoreductase subunit alpha: KW060_09400; 2-oxoglutarate/2-oxoacid ferredoxin oxidoreductase subunit beta: KW060_09395.
  3-Methyl-2-oxobutanoic acid => 2-Methylpropanoyl-CoA. 3-Methyl-2-oxobutanoic acid + CoA + NAD+ <=> 2-Methylpropanoyl-CoA + CO2 + NADH + H+ (R01210, EC 1.2.1.25). Catalysed by dihydrolipoyl dehydrogenase: KW060_04760, lpdA.
  2-Oxobutanoate <=> (S)-2-Aminobutanoate. (S)-2-Aminobutanoate + 2-Oxoglutarate <=> 2-Oxobutanoate + L-Glutamate (R10991, EC 2.6.1.42). Catalysed by branched-chain amino acid aminotransferase: KW060_06115.
  (S)-3-Methyl-2-oxopentanoic acid => (S)-2-Methylbutanoyl-CoA. (S)-3-Methyl-2-oxopentanoic acid + CoA + NAD+ <=> (S)-2-Methylbutanoyl-CoA + CO2 + NADH + H+ (R03171, EC 1.2.1.25). Catalysed by dihydrolipoyl dehydrogenase: KW060_04760, lpdA.
  Oxaloacetate <=> L-Aspartate. L-Aspartate + 2-Oxoglutarate <=> Oxaloacetate + L-Glutamate (R00355, EC 2.6.1.1). Catalysed by aspartate aminotransferase: KW060_05535; aspartate aminotransferase: KW060_14895.
  alpha-Isopropylmalate => (2R,3S)-3-Isopropylmalate. (2R,3S)-3-Isopropylmalate <=> alpha-Isopropylmalate (R10170, EC 4.2.1.33). Catalysed by 3-isopropylmalate/(R)-2-methylmalate dehydratase large subunit: leuC; 3-isopropylmalate/(R)-2-methylmalate dehydratase small subunit: leuD.
  (2R,3S)-3-Isopropylmalate => 4-Methyl-2-oxopentanoate. (2R,3S)-3-Isopropylmalate + NAD+ <=> 4-Methyl-2-oxopentanoate + CO2 + NADH + H+ (R10052, EC 1.1.1.85). Catalysed by 3-isopropylmalate dehydrogenase: leuB.
  4-Methyl-2-oxopentanoate <=> L-Leucine. L-Leucine + 2-Oxoglutarate <=> 4-Methyl-2-oxopentanoate + L-Glutamate (R01090, EC 2.6.1.42). Catalysed by branched-chain amino acid aminotransferase: KW060_06115.
  4-Methyl-2-oxopentanoate => 3-Methylbutanoyl-CoA. 4-Methyl-2-oxopentanoate + CoA + NAD+ <=> 3-Methylbutanoyl-CoA + CO2 + NADH + H+ (R01651, EC 1.2.1.25). Catalysed by dihydrolipoyl dehydrogenase: KW060_04760, lpdA.
  L-Alanine <=> Pyruvate. L-Alanine + Glyoxylate <=> Pyruvate + Glycine (R00369, EC 2.6.1.44). Catalysed by alanine-glyoxylate transaminase / serine-glyoxylate transaminase / serine-pyruvate transaminase: KW060_03335.
  2-(2'-Methylthio)ethylmalic acid <=> 3-(2'-Methylthio)ethylmalic acid (R08620, EC 4.2.1.170). Catalysed by 3-isopropylmalate/(R)-2-methylmalate dehydratase large subunit: leuC.
  Links 2-Oxo-5-methylthiopentanoic acid and Homomethionine. 2-Oxo-5-methylthiopentanoic acid + L-Amino acid <=> Homomethionine + 2-Oxo acid (R08622, EC 2.6.1.-). Catalysed by branched-chain amino acid aminotransferase: KW060_06115.
  2-(3'-Methylthio)propylmalic acid <=> 3-(3'-Methylthio)propylmalic acid (R08624, EC 4.2.1.170). Catalysed by 3-isopropylmalate/(R)-2-methylmalate dehydratase large subunit: leuC.
  Links 2-Oxo-6-methylthiohexanoic acid and Dihomomethionine. 2-Oxo-6-methylthiohexanoic acid + L-Amino acid <=> Dihomomethionine + 2-Oxo acid (R08626, EC 2.6.1.-). Catalysed by branched-chain amino acid aminotransferase: KW060_06115.
  2-(4'-Methylthio)butylmalic acid <=> 3-(4'-Methylthio)butylmalic acid (R08628, EC 4.2.1.170). Catalysed by 3-isopropylmalate/(R)-2-methylmalate dehydratase large subunit: leuC.
  2-(5'-Methylthio)pentylmalic acid <=> 3-(5'-Methylthio)pentylmalic acid (R08634, EC 4.2.1.170). Catalysed by 3-isopropylmalate/(R)-2-methylmalate dehydratase large subunit: leuC.
  2-(6'-Methylthio)hexylmalic acid <=> 3-(6'-Methylthio)hexylmalic acid (R08641, EC 4.2.1.170). Catalysed by 3-isopropylmalate/(R)-2-methylmalate dehydratase large subunit: leuC.
  2-(7'-Methylthio)heptylmalic acid <=> 3-(7'-Methylthio)heptylmalic acid (R08645, EC 4.2.1.170). Catalysed by 3-isopropylmalate/(R)-2-methylmalate dehydratase large subunit: leuC.

Modules complete in this genome
  Valine/isoleucine biosynthesis, pyruvate => valine / 2-oxobutanoate => isoleucine (M00019)
  Ornithine biosynthesis, glutamate => ornithine (M00028)
  Citrate cycle, first carbon oxidation, oxaloacetate => 2-oxoglutarate (M00010)
  Citrate cycle, second carbon oxidation, 2-oxoglutarate => oxaloacetate (M00011)
  Leucine biosynthesis, 2-oxoisovalerate => 2-oxoisocaproate (M00432)
  Pyruvate oxidation, pyruvate => acetyl-CoA (M00307)

Related pathways
  Citrate cycle (TCA cycle); Arginine biosynthesis; Alanine, aspartate and glutamate metabolism; Glycine, serine and threonine metabolism; Cysteine and methionine metabolism; Valine, leucine and isoleucine biosynthesis; Lysine biosynthesis; Lysine degradation; Pyruvate metabolism; Propanoate metabolism; Methane metabolism
